One subsystem of ViNE_precursor (diCenzo-GC/ViNE_Reconstruction), a genome-scale metabolic model of an organism or community that the file does not name: 12 reactions and 175 genes.

reaction | equation | compartment | EC | gene rule | PMID
cellulose synthase (UDP-forming) | Leave_UDP-GLUCOSE => Leave_PROTON + Leave_UDP + Leave_CELLULOSE | G | - | Leave_MtrunA17Chr8g0383701 or Leave_MtrunA17Chr3g0095791 or Leave_MtrunA17Chr4g0073711 or Leave_MtrunA17Chr2g0307191 or Leave_MtrunA17Chr2g0282191 or Leave_MtrunA17Chr3g0137951 or Leave_MtrunA17Chr4g0046401 or Leave_MtrunA17Chr7g0252781 or Leave_MtrunA17Chr3g0088821 or Leave_MtrunA17Chr1g0186381 or Leave_MtrunA17Chr7g0267731 or Leave_MtrunA17Chr2g0296991 or Leave_MtrunA17Chr3g0077511 or Leave_MtrunA17Chr8g0364641 or Leave_MtrunA17Chr2g0284211 or Leave_MtrunA17Chr1g0183381 or Leave_MtrunA17Chr1g0201731 or Leave_MtrunA17Chr2g0324411 or Leave_MtrunA17Chr2g0313601 or Leave_MtrunA17Chr3g0102531 or Leave_MtrunA17Chr3g0102541 or Leave_MtrunA17Chr3g0078671 or Leave_MtrunA17Chr8g0379241 or Leave_MtrunA17Chr8g0379261 or Leave_MtrunA17Chr2g0308711 | -
cellulose synthase (UDP-forming) | Root_UDP-GLUCOSE => Root_PROTON + Root_UDP + Root_CELLULOSE | G | - | Root_MtrunA17Chr8g0383701 or Root_MtrunA17Chr3g0095791 or Root_MtrunA17Chr4g0073711 or Root_MtrunA17Chr2g0307191 or Root_MtrunA17Chr2g0282191 or Root_MtrunA17Chr3g0137951 or Root_MtrunA17Chr4g0046401 or Root_MtrunA17Chr7g0252781 or Root_MtrunA17Chr3g0088821 or Root_MtrunA17Chr1g0186381 or Root_MtrunA17Chr7g0267731 or Root_MtrunA17Chr2g0296991 or Root_MtrunA17Chr3g0077511 or Root_MtrunA17Chr8g0364641 or Root_MtrunA17Chr2g0284211 or Root_MtrunA17Chr1g0183381 or Root_MtrunA17Chr1g0201731 or Root_MtrunA17Chr2g0324411 or Root_MtrunA17Chr2g0313601 or Root_MtrunA17Chr3g0102531 or Root_MtrunA17Chr3g0102541 or Root_MtrunA17Chr3g0078671 or Root_MtrunA17Chr8g0379241 or Root_MtrunA17Chr8g0379261 or Root_MtrunA17Chr2g0308711 | -
cellulose synthase (UDP-forming) | NoduleI_UDP-GLUCOSE => NoduleI_PROTON + NoduleI_UDP + NoduleI_CELLULOSE | G | - | NoduleI_MtrunA17Chr8g0383701 or NoduleI_MtrunA17Chr3g0095791 or NoduleI_MtrunA17Chr4g0073711 or NoduleI_MtrunA17Chr2g0307191 or NoduleI_MtrunA17Chr2g0282191 or NoduleI_MtrunA17Chr3g0137951 or NoduleI_MtrunA17Chr4g0046401 or NoduleI_MtrunA17Chr7g0252781 or NoduleI_MtrunA17Chr3g0088821 or NoduleI_MtrunA17Chr1g0186381 or NoduleI_MtrunA17Chr7g0267731 or NoduleI_MtrunA17Chr2g0296991 or NoduleI_MtrunA17Chr3g0077511 or NoduleI_MtrunA17Chr8g0364641 or NoduleI_MtrunA17Chr2g0284211 or NoduleI_MtrunA17Chr1g0183381 or NoduleI_MtrunA17Chr1g0201731 or NoduleI_MtrunA17Chr2g0324411 or NoduleI_MtrunA17Chr2g0313601 or NoduleI_MtrunA17Chr3g0102531 or NoduleI_MtrunA17Chr3g0102541 or NoduleI_MtrunA17Chr3g0078671 or NoduleI_MtrunA17Chr8g0379241 or NoduleI_MtrunA17Chr8g0379261 or NoduleI_MtrunA17Chr2g0308711 | -
cellulose synthase (UDP-forming) | NoduleI_UDP-GLUCOSE => NoduleI_PROTON + NoduleI_UDP + NoduleI_CELLULOSE | V | - | NoduleI_MtrunA17Chr8g0383701 or NoduleI_MtrunA17Chr3g0095791 or NoduleI_MtrunA17Chr4g0073711 or NoduleI_MtrunA17Chr2g0307191 or NoduleI_MtrunA17Chr2g0282191 or NoduleI_MtrunA17Chr3g0137951 or NoduleI_MtrunA17Chr4g0046401 or NoduleI_MtrunA17Chr7g0252781 or NoduleI_MtrunA17Chr3g0088821 or NoduleI_MtrunA17Chr1g0186381 or NoduleI_MtrunA17Chr7g0267731 or NoduleI_MtrunA17Chr2g0296991 or NoduleI_MtrunA17Chr3g0077511 or NoduleI_MtrunA17Chr8g0364641 or NoduleI_MtrunA17Chr2g0284211 or NoduleI_MtrunA17Chr1g0183381 or NoduleI_MtrunA17Chr1g0201731 or NoduleI_MtrunA17Chr2g0324411 or NoduleI_MtrunA17Chr2g0313601 or NoduleI_MtrunA17Chr3g0102531 or NoduleI_MtrunA17Chr3g0102541 or NoduleI_MtrunA17Chr3g0078671 or NoduleI_MtrunA17Chr8g0379241 or NoduleI_MtrunA17Chr8g0379261 or NoduleI_MtrunA17Chr2g0308711 | -
cellulose synthase (UDP-forming) | NoduleIId_UDP-GLUCOSE => NoduleIId_PROTON + NoduleIId_UDP + NoduleIId_CELLULOSE | G | - | NoduleIId_MtrunA17Chr8g0383701 or NoduleIId_MtrunA17Chr3g0095791 or NoduleIId_MtrunA17Chr4g0073711 or NoduleIId_MtrunA17Chr2g0307191 or NoduleIId_MtrunA17Chr2g0282191 or NoduleIId_MtrunA17Chr3g0137951 or NoduleIId_MtrunA17Chr4g0046401 or NoduleIId_MtrunA17Chr7g0252781 or NoduleIId_MtrunA17Chr3g0088821 or NoduleIId_MtrunA17Chr1g0186381 or NoduleIId_MtrunA17Chr7g0267731 or NoduleIId_MtrunA17Chr2g0296991 or NoduleIId_MtrunA17Chr3g0077511 or NoduleIId_MtrunA17Chr8g0364641 or NoduleIId_MtrunA17Chr2g0284211 or NoduleIId_MtrunA17Chr1g0183381 or NoduleIId_MtrunA17Chr1g0201731 or NoduleIId_MtrunA17Chr2g0324411 or NoduleIId_MtrunA17Chr2g0313601 or NoduleIId_MtrunA17Chr3g0102531 or NoduleIId_MtrunA17Chr3g0102541 or NoduleIId_MtrunA17Chr3g0078671 or NoduleIId_MtrunA17Chr8g0379241 or NoduleIId_MtrunA17Chr8g0379261 or NoduleIId_MtrunA17Chr2g0308711 | -
cellulose synthase (UDP-forming) | NoduleIId_UDP-GLUCOSE => NoduleIId_PROTON + NoduleIId_UDP + NoduleIId_CELLULOSE | V | - | NoduleIId_MtrunA17Chr8g0383701 or NoduleIId_MtrunA17Chr3g0095791 or NoduleIId_MtrunA17Chr4g0073711 or NoduleIId_MtrunA17Chr2g0307191 or NoduleIId_MtrunA17Chr2g0282191 or NoduleIId_MtrunA17Chr3g0137951 or NoduleIId_MtrunA17Chr4g0046401 or NoduleIId_MtrunA17Chr7g0252781 or NoduleIId_MtrunA17Chr3g0088821 or NoduleIId_MtrunA17Chr1g0186381 or NoduleIId_MtrunA17Chr7g0267731 or NoduleIId_MtrunA17Chr2g0296991 or NoduleIId_MtrunA17Chr3g0077511 or NoduleIId_MtrunA17Chr8g0364641 or NoduleIId_MtrunA17Chr2g0284211 or NoduleIId_MtrunA17Chr1g0183381 or NoduleIId_MtrunA17Chr1g0201731 or NoduleIId_MtrunA17Chr2g0324411 or NoduleIId_MtrunA17Chr2g0313601 or NoduleIId_MtrunA17Chr3g0102531 or NoduleIId_MtrunA17Chr3g0102541 or NoduleIId_MtrunA17Chr3g0078671 or NoduleIId_MtrunA17Chr8g0379241 or NoduleIId_MtrunA17Chr8g0379261 or NoduleIId_MtrunA17Chr2g0308711 | -
cellulose synthase (UDP-forming) | NoduleIIp_UDP-GLUCOSE => NoduleIIp_PROTON + NoduleIIp_UDP + NoduleIIp_CELLULOSE | G | - | NoduleIIp_MtrunA17Chr8g0383701 or NoduleIIp_MtrunA17Chr3g0095791 or NoduleIIp_MtrunA17Chr4g0073711 or NoduleIIp_MtrunA17Chr2g0307191 or NoduleIIp_MtrunA17Chr2g0282191 or NoduleIIp_MtrunA17Chr3g0137951 or NoduleIIp_MtrunA17Chr4g0046401 or NoduleIIp_MtrunA17Chr7g0252781 or NoduleIIp_MtrunA17Chr3g0088821 or NoduleIIp_MtrunA17Chr1g0186381 or NoduleIIp_MtrunA17Chr7g0267731 or NoduleIIp_MtrunA17Chr2g0296991 or NoduleIIp_MtrunA17Chr3g0077511 or NoduleIIp_MtrunA17Chr8g0364641 or NoduleIIp_MtrunA17Chr2g0284211 or NoduleIIp_MtrunA17Chr1g0183381 or NoduleIIp_MtrunA17Chr1g0201731 or NoduleIIp_MtrunA17Chr2g0324411 or NoduleIIp_MtrunA17Chr2g0313601 or NoduleIIp_MtrunA17Chr3g0102531 or NoduleIIp_MtrunA17Chr3g0102541 or NoduleIIp_MtrunA17Chr3g0078671 or NoduleIIp_MtrunA17Chr8g0379241 or NoduleIIp_MtrunA17Chr8g0379261 or NoduleIIp_MtrunA17Chr2g0308711 | -
cellulose synthase (UDP-forming) | NoduleIIp_UDP-GLUCOSE => NoduleIIp_PROTON + NoduleIIp_UDP + NoduleIIp_CELLULOSE | V | - | NoduleIIp_MtrunA17Chr8g0383701 or NoduleIIp_MtrunA17Chr3g0095791 or NoduleIIp_MtrunA17Chr4g0073711 or NoduleIIp_MtrunA17Chr2g0307191 or NoduleIIp_MtrunA17Chr2g0282191 or NoduleIIp_MtrunA17Chr3g0137951 or NoduleIIp_MtrunA17Chr4g0046401 or NoduleIIp_MtrunA17Chr7g0252781 or NoduleIIp_MtrunA17Chr3g0088821 or NoduleIIp_MtrunA17Chr1g0186381 or NoduleIIp_MtrunA17Chr7g0267731 or NoduleIIp_MtrunA17Chr2g0296991 or NoduleIIp_MtrunA17Chr3g0077511 or NoduleIIp_MtrunA17Chr8g0364641 or NoduleIIp_MtrunA17Chr2g0284211 or NoduleIIp_MtrunA17Chr1g0183381 or NoduleIIp_MtrunA17Chr1g0201731 or NoduleIIp_MtrunA17Chr2g0324411 or NoduleIIp_MtrunA17Chr2g0313601 or NoduleIIp_MtrunA17Chr3g0102531 or NoduleIIp_MtrunA17Chr3g0102541 or NoduleIIp_MtrunA17Chr3g0078671 or NoduleIIp_MtrunA17Chr8g0379241 or NoduleIIp_MtrunA17Chr8g0379261 or NoduleIIp_MtrunA17Chr2g0308711 | -
cellulose synthase (UDP-forming) | NoduleIZ_UDP-GLUCOSE => NoduleIZ_PROTON + NoduleIZ_UDP + NoduleIZ_CELLULOSE | G | - | NoduleIZ_MtrunA17Chr8g0383701 or NoduleIZ_MtrunA17Chr3g0095791 or NoduleIZ_MtrunA17Chr4g0073711 or NoduleIZ_MtrunA17Chr2g0307191 or NoduleIZ_MtrunA17Chr2g0282191 or NoduleIZ_MtrunA17Chr3g0137951 or NoduleIZ_MtrunA17Chr4g0046401 or NoduleIZ_MtrunA17Chr7g0252781 or NoduleIZ_MtrunA17Chr3g0088821 or NoduleIZ_MtrunA17Chr1g0186381 or NoduleIZ_MtrunA17Chr7g0267731 or NoduleIZ_MtrunA17Chr2g0296991 or NoduleIZ_MtrunA17Chr3g0077511 or NoduleIZ_MtrunA17Chr8g0364641 or NoduleIZ_MtrunA17Chr2g0284211 or NoduleIZ_MtrunA17Chr1g0183381 or NoduleIZ_MtrunA17Chr1g0201731 or NoduleIZ_MtrunA17Chr2g0324411 or NoduleIZ_MtrunA17Chr2g0313601 or NoduleIZ_MtrunA17Chr3g0102531 or NoduleIZ_MtrunA17Chr3g0102541 or NoduleIZ_MtrunA17Chr3g0078671 or NoduleIZ_MtrunA17Chr8g0379241 or NoduleIZ_MtrunA17Chr8g0379261 or NoduleIZ_MtrunA17Chr2g0308711 | -
cellulose synthase (UDP-forming) | NoduleIZ_UDP-GLUCOSE => NoduleIZ_PROTON + NoduleIZ_UDP + NoduleIZ_CELLULOSE | V | - | NoduleIZ_MtrunA17Chr8g0383701 or NoduleIZ_MtrunA17Chr3g0095791 or NoduleIZ_MtrunA17Chr4g0073711 or NoduleIZ_MtrunA17Chr2g0307191 or NoduleIZ_MtrunA17Chr2g0282191 or NoduleIZ_MtrunA17Chr3g0137951 or NoduleIZ_MtrunA17Chr4g0046401 or NoduleIZ_MtrunA17Chr7g0252781 or NoduleIZ_MtrunA17Chr3g0088821 or NoduleIZ_MtrunA17Chr1g0186381 or NoduleIZ_MtrunA17Chr7g0267731 or NoduleIZ_MtrunA17Chr2g0296991 or NoduleIZ_MtrunA17Chr3g0077511 or NoduleIZ_MtrunA17Chr8g0364641 or NoduleIZ_MtrunA17Chr2g0284211 or NoduleIZ_MtrunA17Chr1g0183381 or NoduleIZ_MtrunA17Chr1g0201731 or NoduleIZ_MtrunA17Chr2g0324411 or NoduleIZ_MtrunA17Chr2g0313601 or NoduleIZ_MtrunA17Chr3g0102531 or NoduleIZ_MtrunA17Chr3g0102541 or NoduleIZ_MtrunA17Chr3g0078671 or NoduleIZ_MtrunA17Chr8g0379241 or NoduleIZ_MtrunA17Chr8g0379261 or NoduleIZ_MtrunA17Chr2g0308711 | -
cellulose synthase (UDP-forming) | NoduleIII_UDP-GLUCOSE => NoduleIII_PROTON + NoduleIII_UDP + NoduleIII_CELLULOSE | G | - | NoduleIII_MtrunA17Chr8g0383701 or NoduleIII_MtrunA17Chr3g0095791 or NoduleIII_MtrunA17Chr4g0073711 or NoduleIII_MtrunA17Chr2g0307191 or NoduleIII_MtrunA17Chr2g0282191 or NoduleIII_MtrunA17Chr3g0137951 or NoduleIII_MtrunA17Chr4g0046401 or NoduleIII_MtrunA17Chr7g0252781 or NoduleIII_MtrunA17Chr3g0088821 or NoduleIII_MtrunA17Chr1g0186381 or NoduleIII_MtrunA17Chr7g0267731 or NoduleIII_MtrunA17Chr2g0296991 or NoduleIII_MtrunA17Chr3g0077511 or NoduleIII_MtrunA17Chr8g0364641 or NoduleIII_MtrunA17Chr2g0284211 or NoduleIII_MtrunA17Chr1g0183381 or NoduleIII_MtrunA17Chr1g0201731 or NoduleIII_MtrunA17Chr2g0324411 or NoduleIII_MtrunA17Chr2g0313601 or NoduleIII_MtrunA17Chr3g0102531 or NoduleIII_MtrunA17Chr3g0102541 or NoduleIII_MtrunA17Chr3g0078671 or NoduleIII_MtrunA17Chr8g0379241 or NoduleIII_MtrunA17Chr8g0379261 or NoduleIII_MtrunA17Chr2g0308711 | -
cellulose synthase (UDP-forming) | NoduleIII_UDP-GLUCOSE => NoduleIII_PROTON + NoduleIII_UDP + NoduleIII_CELLULOSE | V | - | NoduleIII_MtrunA17Chr8g0383701 or NoduleIII_MtrunA17Chr3g0095791 or NoduleIII_MtrunA17Chr4g0073711 or NoduleIII_MtrunA17Chr2g0307191 or NoduleIII_MtrunA17Chr2g0282191 or NoduleIII_MtrunA17Chr3g0137951 or NoduleIII_MtrunA17Chr4g0046401 or NoduleIII_MtrunA17Chr7g0252781 or NoduleIII_MtrunA17Chr3g0088821 or NoduleIII_MtrunA17Chr1g0186381 or NoduleIII_MtrunA17Chr7g0267731 or NoduleIII_MtrunA17Chr2g0296991 or NoduleIII_MtrunA17Chr3g0077511 or NoduleIII_MtrunA17Chr8g0364641 or NoduleIII_MtrunA17Chr2g0284211 or NoduleIII_MtrunA17Chr1g0183381 or NoduleIII_MtrunA17Chr1g0201731 or NoduleIII_MtrunA17Chr2g0324411 or NoduleIII_MtrunA17Chr2g0313601 or NoduleIII_MtrunA17Chr3g0102531 or NoduleIII_MtrunA17Chr3g0102541 or NoduleIII_MtrunA17Chr3g0078671 or NoduleIII_MtrunA17Chr8g0379241 or NoduleIII_MtrunA17Chr8g0379261 or NoduleIII_MtrunA17Chr2g0308711 | -

Genes: Leave_MtrunA17Chr8g0383701, Leave_MtrunA17Chr3g0095791, Leave_MtrunA17Chr4g0073711, Leave_MtrunA17Chr2g0307191, Leave_MtrunA17Chr2g0282191, Leave_MtrunA17Chr3g0137951, Leave_MtrunA17Chr4g0046401, Leave_MtrunA17Chr7g0252781, Leave_MtrunA17Chr3g0088821, Leave_MtrunA17Chr1g0186381, Leave_MtrunA17Chr7g0267731, Leave_MtrunA17Chr2g0296991, Leave_MtrunA17Chr3g0077511, Leave_MtrunA17Chr8g0364641, Leave_MtrunA17Chr2g0284211, Leave_MtrunA17Chr1g0183381, Leave_MtrunA17Chr1g0201731, Leave_MtrunA17Chr2g0324411, Leave_MtrunA17Chr2g0313601, Leave_MtrunA17Chr3g0102531, Leave_MtrunA17Chr3g0102541, Leave_MtrunA17Chr3g0078671, Leave_MtrunA17Chr8g0379241, Leave_MtrunA17Chr8g0379261, Leave_MtrunA17Chr2g0308711, Root_MtrunA17Chr8g0383701, Root_MtrunA17Chr3g0095791, Root_MtrunA17Chr4g0073711, Root_MtrunA17Chr2g0307191, Root_MtrunA17Chr2g0282191, Root_MtrunA17Chr3g0137951, Root_MtrunA17Chr4g0046401, Root_MtrunA17Chr7g0252781, Root_MtrunA17Chr3g0088821, Root_MtrunA17Chr1g0186381, Root_MtrunA17Chr7g0267731, Root_MtrunA17Chr2g0296991, Root_MtrunA17Chr3g0077511, Root_MtrunA17Chr8g0364641, Root_MtrunA17Chr2g0284211, Root_MtrunA17Chr1g0183381, Root_MtrunA17Chr1g0201731, Root_MtrunA17Chr2g0324411, Root_MtrunA17Chr2g0313601, Root_MtrunA17Chr3g0102531, Root_MtrunA17Chr3g0102541, Root_MtrunA17Chr3g0078671, Root_MtrunA17Chr8g0379241, Root_MtrunA17Chr8g0379261, Root_MtrunA17Chr2g0308711, NoduleI_MtrunA17Chr8g0383701, NoduleI_MtrunA17Chr3g0095791, NoduleI_MtrunA17Chr4g0073711, NoduleI_MtrunA17Chr2g0307191, NoduleI_MtrunA17Chr2g0282191, NoduleI_MtrunA17Chr3g0137951, NoduleI_MtrunA17Chr4g0046401, NoduleI_MtrunA17Chr7g0252781, NoduleI_MtrunA17Chr3g0088821, NoduleI_MtrunA17Chr1g0186381, NoduleI_MtrunA17Chr7g0267731, NoduleI_MtrunA17Chr2g0296991, NoduleI_MtrunA17Chr3g0077511, NoduleI_MtrunA17Chr8g0364641, NoduleI_MtrunA17Chr2g0284211, NoduleI_MtrunA17Chr1g0183381, NoduleI_MtrunA17Chr1g0201731, NoduleI_MtrunA17Chr2g0324411, NoduleI_MtrunA17Chr2g0313601, NoduleI_MtrunA17Chr3g0102531, NoduleI_MtrunA17Chr3g0102541, NoduleI_MtrunA17Chr3g0078671, NoduleI_MtrunA17Chr8g0379241, NoduleI_MtrunA17Chr8g0379261, NoduleI_MtrunA17Chr2g0308711, NoduleIId_MtrunA17Chr8g0383701, NoduleIId_MtrunA17Chr3g0095791, NoduleIId_MtrunA17Chr4g0073711, NoduleIId_MtrunA17Chr2g0307191, NoduleIId_MtrunA17Chr2g0282191, NoduleIId_MtrunA17Chr3g0137951, NoduleIId_MtrunA17Chr4g0046401, NoduleIId_MtrunA17Chr7g0252781, NoduleIId_MtrunA17Chr3g0088821, NoduleIId_MtrunA17Chr1g0186381, NoduleIId_MtrunA17Chr7g0267731, NoduleIId_MtrunA17Chr2g0296991, NoduleIId_MtrunA17Chr3g0077511, NoduleIId_MtrunA17Chr8g0364641, NoduleIId_MtrunA17Chr2g0284211, NoduleIId_MtrunA17Chr1g0183381, NoduleIId_MtrunA17Chr1g0201731, NoduleIId_MtrunA17Chr2g0324411, NoduleIId_MtrunA17Chr2g0313601, NoduleIId_MtrunA17Chr3g0102531, NoduleIId_MtrunA17Chr3g0102541, NoduleIId_MtrunA17Chr3g0078671, NoduleIId_MtrunA17Chr8g0379241, NoduleIId_MtrunA17Chr8g0379261, NoduleIId_MtrunA17Chr2g0308711, NoduleIIp_MtrunA17Chr8g0383701, NoduleIIp_MtrunA17Chr3g0095791, NoduleIIp_MtrunA17Chr4g0073711, NoduleIIp_MtrunA17Chr2g0307191, NoduleIIp_MtrunA17Chr2g0282191, NoduleIIp_MtrunA17Chr3g0137951, NoduleIIp_MtrunA17Chr4g0046401, NoduleIIp_MtrunA17Chr7g0252781, NoduleIIp_MtrunA17Chr3g0088821, NoduleIIp_MtrunA17Chr1g0186381, NoduleIIp_MtrunA17Chr7g0267731, NoduleIIp_MtrunA17Chr2g0296991, NoduleIIp_MtrunA17Chr3g0077511, NoduleIIp_MtrunA17Chr8g0364641, NoduleIIp_MtrunA17Chr2g0284211, NoduleIIp_MtrunA17Chr1g0183381, NoduleIIp_MtrunA17Chr1g0201731, NoduleIIp_MtrunA17Chr2g0324411, NoduleIIp_MtrunA17Chr2g0313601, NoduleIIp_MtrunA17Chr3g0102531, NoduleIIp_MtrunA17Chr3g0102541, NoduleIIp_MtrunA17Chr3g0078671, NoduleIIp_MtrunA17Chr8g0379241, NoduleIIp_MtrunA17Chr8g0379261, NoduleIIp_MtrunA17Chr2g0308711, NoduleIZ_MtrunA17Chr8g0383701, NoduleIZ_MtrunA17Chr3g0095791, NoduleIZ_MtrunA17Chr4g0073711, NoduleIZ_MtrunA17Chr2g0307191, NoduleIZ_MtrunA17Chr2g0282191, NoduleIZ_MtrunA17Chr3g0137951, NoduleIZ_MtrunA17Chr4g0046401, NoduleIZ_MtrunA17Chr7g0252781, NoduleIZ_MtrunA17Chr3g0088821, NoduleIZ_MtrunA17Chr1g0186381, NoduleIZ_MtrunA17Chr7g0267731, NoduleIZ_MtrunA17Chr2g0296991, NoduleIZ_MtrunA17Chr3g0077511, NoduleIZ_MtrunA17Chr8g0364641, NoduleIZ_MtrunA17Chr2g0284211, NoduleIZ_MtrunA17Chr1g0183381, NoduleIZ_MtrunA17Chr1g0201731, NoduleIZ_MtrunA17Chr2g0324411, NoduleIZ_MtrunA17Chr2g0313601, NoduleIZ_MtrunA17Chr3g0102531, NoduleIZ_MtrunA17Chr3g0102541, NoduleIZ_MtrunA17Chr3g0078671, NoduleIZ_MtrunA17Chr8g0379241, NoduleIZ_MtrunA17Chr8g0379261, NoduleIZ_MtrunA17Chr2g0308711, NoduleIII_MtrunA17Chr8g0383701, NoduleIII_MtrunA17Chr3g0095791, NoduleIII_MtrunA17Chr4g0073711, NoduleIII_MtrunA17Chr2g0307191, NoduleIII_MtrunA17Chr2g0282191, NoduleIII_MtrunA17Chr3g0137951, NoduleIII_MtrunA17Chr4g0046401, NoduleIII_MtrunA17Chr7g0252781, NoduleIII_MtrunA17Chr3g0088821, NoduleIII_MtrunA17Chr1g0186381, NoduleIII_MtrunA17Chr7g0267731, NoduleIII_MtrunA17Chr2g0296991, NoduleIII_MtrunA17Chr3g0077511, NoduleIII_MtrunA17Chr8g0364641, NoduleIII_MtrunA17Chr2g0284211, NoduleIII_MtrunA17Chr1g0183381, NoduleIII_MtrunA17Chr1g0201731, NoduleIII_MtrunA17Chr2g0324411, NoduleIII_MtrunA17Chr2g0313601, NoduleIII_MtrunA17Chr3g0102531, NoduleIII_MtrunA17Chr3g0102541, NoduleIII_MtrunA17Chr3g0078671, NoduleIII_MtrunA17Chr8g0379241, NoduleIII_MtrunA17Chr8g0379261, NoduleIII_MtrunA17Chr2g0308711

Subsystem: cellulose biosynthesis